Hyphomicrobium-nitrativorans (paromita98/RECONSTRUCTION-OF-GENOME-SCALE-METABOLIC-MODEL): purine deoxyribonucleosides degradation I
Organism: Hyphomicrobium nitrativorans
13 reactions.

1. Adenosine aminohydrolase (rxn01137_c0), EC 3.5.4.4
   H+ + H2O + Adenosine -> NH3 + Inosine  (cytosol)
   KEGG R01560; MetaNetX MNXR95432

2. inosine:phosphate alpha-D-ribosyltransferase (rxn01358_c0), EC 2.4.2.1
   Phosphate + Inosine <-> Ribose 1-phosphate + HYXN  (cytosol)
   KEGG R01863; MetaNetX MNXR103347

3. Deoxyinosine:orthophosphate ribosyltransferase (rxn01985_c0), EC 2.4.2.1
   Phosphate + Deoxyinosine <-> HYXN + deoxyribose-1-phosphate  (cytosol)
   KEGG R02748; MetaNetX MNXR103348

4. Deoxyguanosine:orthophosphate ribosyltransferase (rxn01446_c0), EC 2.4.2.1
   Phosphate + Deoxyguanosine <-> Guanine + deoxyribose-1-phosphate  (cytosol)
   KEGG R01969; MetaNetX MNXR103346

5. guanosine:phosphate alpha-D-ribosyltransferase (rxn01548_c0), EC 2.4.2.1
   Phosphate + Guanosine <-> Ribose 1-phosphate + Guanine  (cytosol)
   KEGG R02147; MetaNetX MNXR103345

6. Adenosine:phosphate alpha-D-ribosyltransferase (rxn01138_c0), EC 2.4.2.1
   Phosphate + Adenosine <-> Adenine + Ribose 1-phosphate  (cytosol)
   KEGG R01561; MetaNetX MNXR103343

7. Deoxyadenosine:orthophosphate ribosyltransferase (rxn01859_c0), EC 2.4.2.1
   Phosphate + Deoxyadenosine <-> Adenine + deoxyribose-1-phosphate  (cytosol)
   KEGG R02557; MetaNetX MNXR103344

8. deoxyuridine:orthophosphate 2-deoxy-D-ribosyltransferase (rxn01799_c0), EC 2.4.2.1
   Phosphate + Deoxyuridine <-> Uracil + deoxyribose-1-phosphate  (cytosol)
   KEGG R02484; MetaNetX MNXR97818

9. purine-nucleoside:phosphate ribosyltransferase (rxn01684_c0), EC 2.4.2.1
   Phosphate + Nebularine <-> Ribose 1-phosphate + Purine  (cytosol)
   KEGG R08368; MetaNetX MNXR103350

10. N-Ribosylnicotinamide:orthophosphate ribosyltransferase (rxn01646_c0), EC 2.4.2.1
   Phosphate + N-Ribosylnicotinamide -> H+ + Ribose 1-phosphate + Nicotinamide  (cytosol)
   KEGG R02294; MetaNetX MNXR103048

11. Nicotinate D-ribonucleoside:orthophosphate ribosyltransferase (rxn01647_c0), EC 2.4.2.1
   Phosphate + Nicotinate D-ribonucleoside -> H+ + Ribose 1-phosphate + Niacin  (cytosol)
   KEGG R02295; MetaNetX MNXR102011

12. Xanthosine:orthophosphate ribosyltransferase (rxn01649_c0), EC 2.4.2.1
   Phosphate + Xanthosine -> Ribose 1-phosphate + XAN  (cytosol)
   KEGG R02297; MetaNetX MNXR103349

13. Deoxyadenosine aminohydrolase (rxn01858_c0), EC 3.5.4.4
   H+ + H2O + Deoxyadenosine -> NH3 + Deoxyinosine  (cytosol)
   KEGG R02556; MetaNetX MNXR97076